Lactobacillus gallinarum strain HFD4 (Tjmoutinho/Lactobacillus): Pentose and glucuronate interconversions
Organism: Lactobacillus gallinarum
6 reactions and 7 genes.
The model file names no subsystems; reactions are grouped by the subsystem or pathway that their identifiers have in BiGG, VMH, KEGG or MetaCyc, so a group may be only a fragment of its pathway.

1. D-xylose aldose-ketose-isomerase, EC 5.3.1.5
   Xylose <=> D-Lyxulose  (cytosol)
   Genes: 52242_._4_._peg_._1450

2. UTP:alpha-D-glucose-1-phosphate uridylyltransferase, EC 2.7.7.9
   UTP + Glucose-1-phosphate <=> PPi + UDP-glucose  (cytosol)
   Genes: 52242_._4_._peg_._1311 or 52242_._4_._peg_._958

3. L-ribulose-5-phosphate 3-epimerase, EC 5.-.-.-, 5.1.3.1, 5.1.3.22
   L-ribulose-5-phosphate <=> L-Xylulose 5-phosphate  (cytosol)
   Genes: 52242_._4_._peg_._2486

4. L-Arabitol:NADP+ 1-oxidoreductase, EC 1.1.1.21
   NADP + L-Lyxitol <=> NADPH + H+ + L-Arabinose  (cytosol)
   Genes: 52242_._4_._peg_._591

5. L-Arabinose aldose-ketose-isomerase, EC 5.3.1.4
   L-Arabinose <=> L-Ribulose  (cytosol)
   Genes: 52242_._4_._peg_._1444

6. L-xylulose 1-phosphate glycolaldehyde-lyase (glycerone-phosphate-forming), EC 4.1.2.19
   L-Xylulose 1-phosphate <=> Glycerone-phosphate + Glycolaldehyde  (cytosol)
   Genes: 52242_._4_._peg_._1276